1440772.3 (emmamglass/PATHGENN), a genome-scale metabolic model of Streptococcus pyogenes STAB901: subsystems with one or two reactions
The model file names no subsystems; reactions are grouped by the subsystem or pathway that their identifiers have in BiGG, VMH, KEGG or MetaCyc, so a group may be only a fragment of its pathway.
Identifiers like spa:M6_Spy0807 are KEGG genes, often of other species, which seem to stand in for this genome's matching genes.

Lysine degradation
1. glutarate-semialdehyde:NAD+ oxidoreductase (rxn01729_c), EC 1.2.1.20
   NAD + 5-Oxopentanoate + H2O <-> Glutarate + NADH + 2 H+  (cytosol)
   Genes: spa:M6_Spy0807 or sdq:SDSE167_1260
2. Butanoyl-CoA:acetoacetate CoA-transferase (rxn00994_c), EC 2.8.3.9
   Butyryl-CoA + Acetoacetate <-> Butyrate + Acetoacetyl-CoA  (cytosol)
   Genes: spy:SPy_0142 or sph:MGAS10270_Spy1463 or spy:SPy_1638 or spg:SpyM3_0109

Styrene degradation
1. Acrylamidase (rxn38278_c), EC 3.5.1.4
   Acrylamide + H2O -> Acrylate + NH3  (cytosol)
   Genes: lagg:B0E33_10030 or vei:Veis_0353 or sph:MGAS10270_Spy0763
2. rxn03704 (rxn03704_c), EC 1.13.11.2
   O2 + 3-Vinylcatechol -> 2-Hydroxy-6-oxoocta-2,4,7-trienoate + H+  (cytosol)
   Genes: stg:MGAS15252_1632 or too:C7K38_03785

Tryptophan metabolism
1. Indole Acetamide Hydrolase (rxn38702_c), EC 3.5.1.4
   Indole-3-acetamide + H2O -> Indoleacetate + NH3  (cytosol)
   Genes: lagg:B0E33_10030 or vei:Veis_0353 or sph:MGAS10270_Spy0763
2. 2-Aminomuconate Aminohydrolase (rxn02743_c), EC 3.5.99.5
   o-Aminomuconate + H2O -> 4-Oxalocrotonate + NH3  (cytosol)
   Genes: lyt:DWG18_05825

citrate lyase activation
1. Atp:3'-Dephospho-Coa 5-Triphosphoribosyltransferase (rxn09320_c), EC 2.4.2.52, 2.7.8.25
   Dephospho-CoA + ATP <-> 2'-(5''-triphosphoribosyl)-3'-dephospho-CoA + Adenine  (cytosol)
   Genes: spg:SpyM3_0826 or lpse:FGL85_07390 or auh:AWM75_07060

Biosynthesis of unsaturated fatty acids
1. rxn07573 (rxn07573_c), EC 1.1.1.-
   3-Oxostearoyl-CoA + NADPH + H+ <-> 3-Hydroxystearoyl-CoA + NADP  (cytosol)
   Genes: spg:SpyM3_1523 or spb:M28_Spy0348 or spy:SPy_0440

Ascorbate and aldarate metabolism
1. rxn07486 (rxn07486_c), EC 2.7.1.69
   L-Ascorbate + Protein N-pros-phosphohistidine <-> L-Ascorbate 6-phosphate + Protein histidine  (cytosol)
   Genes: spyo:STAB901_08095 or spb:M28_Spy1652 or spyo:STAB901_08100 or pih:UB51_09680 or spy:SPy_0175 or spyo:STAB901_01030 or blh:BaLi_c05120 or spz:M5005_Spy0148 or vpn:A21D_03954 or spm:spyM18_2018
2. L-ascorbate 6-phosphate lactonase (rxn07492_c), EC 3.1.1.-
   H2O + L-Ascorbate 6-phosphate <-> 3-keto-L-gulonate-6-phosphate  (cytosol)
   Genes: spy:SPy_0182

Taurine and hypotaurine metabolism
1. Acetate Kinase (Ec:2.7.2.1) (rxn34299_c), EC 2.7.2.15
   ATP + Acetate <-> ADP + Acetylphosphate  (cytosol)
   Genes: spy:SPy_0109 or achr:C2U31_11105
2. Acetyl-Coa:Phosphate Acetyltransferase (rxn34298_c), EC 2.3.1.8
   Phosphate + Acetyl-CoA <-> CoA + Acetylphosphate  (cytosol)
   Genes: sps:SPs0988

Xylene degradation
1. 4-Methylcatechol:oxygen 2,3-oxidoreductase(decyclizing) (rxn03607_c), EC 1.13.11.2
   4-Methylcatechol + O2 -> 2-Hydroxy-5-methyl-cis,cis-muconic semialdehyde + H+  (cytosol)
   Genes: stg:MGAS15252_1632 or too:C7K38_03785
2. 3-Methylcatechol:oxygen 2,3-oxidoreductase(decyclizing) (rxn02861_c), EC 1.13.11.2
   3-Methylcatechol + O2 -> 2-Hydroxy-6-oxo-hept-2,4-dienoate + H+  (cytosol)
   Genes: stg:MGAS15252_1632 or too:C7K38_03785

Benzoate degradation
1. Catechol:oxygen 2,3-oxidoreductase(decyclizing) (rxn00587_c), EC 1.13.11.2
   Catechol + O2 -> 2-Hydroxymuconic semialdehyde + H+  (cytosol)
   Genes: stg:MGAS15252_1632 or too:C7K38_03785
2. 2,3-dihydroxybenzenesulfonate 2,3-dioxygenase (rxn07602_c), EC 1.13.11.2
   3-Sulfocatechol + H2O + O2 -> 2-Hydroxymuconate + 2 H+ + Sulfite  (cytosol)
   Genes: stg:MGAS15252_1632 or too:C7K38_03785

Lipoic acid metabolism
1. ATP:lipoate adenylyltransferase (rxn15699_c), EC 2.7.7.63
   (R)-Lipoic acid + ATP -> PPi + Lipoyl-AMP  (cytosol)
   Genes: spyo:STAB901_05230 or plh:VT85_09320 or spy:SPy_1033
2. rxn07585 (rxn07585_c), EC 2.7.7.63
   Lipoyl-AMP + Apoprotein <-> Protein N6-(lipoyl)lysine + AMP + 2 H+  (cytosol)
   Genes: spyo:STAB901_05230 or plh:VT85_09320 or spy:SPy_1033

pyruvate fermentation to acetate and lactate I
1. Pyruvate Dehydrogenase (rxn30418_c), EC 1.2.1.-, 1.2.1.M10, 1.2.4.1
   NAD + CoA + Pyruvate <-> NADH + CO2 + Acetyl-CoA  (cytosol)
   Genes: spz:M5005_Spy0752 or soz:Spy49_0807 or stz:SPYALAB49_000780 or spg:SpyM3_0664

Retinol metabolism
1. Retinol Dehydrogenase (rxn32074_c), EC 1.1.1.1, 1.1.1.105
   Retinol + NAD <-> Retinal + NADH + H+  (cytosol)
   Genes: anp:FK178_02555 or spyo:STAB901_00385 or std:SPPN_10495

glycerol degradation V
1. Phosphoenolpyruvate:glycerone phosphotransferase (rxn00745_c), EC 2.7.1.121
   Glycerone + Phosphoenolpyruvate -> Pyruvate + Glycerone-phosphate  (cytosol)
   Genes: mpro:BJP34_00205 or cai:Caci_1098 or oan:Oant_4071

Citrate cycle (TCA cycle)
1. Complex_II (rxn30643_c), EC 1.3.5.1
   Q + Succinate <-> Fumarate + QH2  (cytosol)
   Genes: kin:AB182_14430 or lpd:AYR62_15150

N-Glycan biosynthesis
1. GDPmannose:dolichyl-phosphate O-beta-D-mannosyltransferase (rxn05918_c), EC 2.4.1.83
   GDP-mannose + Dolichyl phosphate + H+ <-> Dolichyl phosphate D-mannose + GDP  (cytosol)
   Genes: siy:YG5714_2253 or psf:PSE_3520 or mag:amb1082 or msub:BK009_05120 or osp:Odosp_2177

Naphthalene degradation
1. Alcohol:Nad+ Oxidoreductase (rxn31891_c), EC 1.1.1.1
   (2-Naphthyl)methanol + NAD <-> 2-Naphthaldehyde + NADH + H+  (cytosol)
   Genes: spyo:STAB901_00385 or std:SPPN_10495 or spyo:STAB901_00380
2. 1-Hydroxymethylnaphthalene:Nad+ Oxidoreductase (rxn04726_c), EC 1.1.1.1
   1-Naphthalenemethanol + NAD <-> 1-Naphthaldehyde + NADH + H+  (cytosol)
   Genes: spyo:STAB901_00385 or std:SPPN_10495 or spyo:STAB901_00380

cyanate degradation
1. Carbonic acid hydro-lyase (rxn37640_c), EC 4.2.1.1
   H2CO3 + H+ <-> H2O + CO2  (cytosol)
   Genes: spyo:STAB901_01250

Aminoacyl-tRNA biosynthesis
1. Glu-Trna(Gln):L-Glutamine Amido-Ligase(Adp-Forming) (rxn10534_c), EC 6.3.5.7
   Glu-tRNA(Gln) + H2O + ATP + L-Glutamine <-> Gln-tRNA(Gln) + ADP + Phosphate + L-Glutamate + H+  (cytosol)
   Genes: spi:MGAS10750_Spy1567 or soz:Spy49_1382c or spi:MGAS10750_Spy1568
2. Asp-tRNA(Asn):L-glutamine amido-ligase (ADP-forming) (rxn11595_c), EC 6.3.5.6
   Asn-tRNA(Asn) + ADP + Phosphate + L-Glutamate + 2 H+ <-> Asp-tRNA(Asn) + H2O + ATP + L-Glutamine  (cytosol)
   Genes: spi:MGAS10750_Spy1567 or soz:Spy49_1382c or spi:MGAS10750_Spy1568

Caprolactam degradation
1. epsilon-Caprolactone lactonohydrolase (rxn02663_c), EC 3.1.1.-, 3.1.1.17
   2-Oxepanone + H2O -> 6-Hydroxyhexanoate + H+  (cytosol)
   Genes: spz:M5005_Spy1069 or sequ:Q426_07040

Biosynthesis of vancomycin group antibiotics
1. rxn04482 (rxn04482_c)
   (S)-4-Hydroxymandelate + FMN <-> 4-Hydroxybenzoylformate + FMNH2  (cytosol)
   Genes: noe:CLI64_13360

Phenylpropanoid biosynthesis
1. S-Adenosyl-L-Methionine:Caffeoyl-Coa 3-O-Methyltransferase (rxn33703_c), EC 2.1.1.104
   5-Hydroxyferuloyl-CoA + S-Adenosyl-L-methionine <-> Sinapoyl-CoA + S-Adenosyl-homocysteine + H+  (cytosol)
   Genes: bsto:C0V70_03435
2. Beta-D-Glucosyl-2-Coumarinate Glucohydrolase (rxn33569_c), EC 3.2.1.21
   beta-D-Glucosyl-2-coumarinate + H2O <-> 2-Coumarinate + beta-D-Glucose  (cytosol)
   Genes: noa:BKM31_32915

superpathway of cytosolic glycolysis (plants), pyruvate dehydrogenase and TCA cycle
1. 2-Oxoglutarate dehydrogenase complex (rxn17745_c), EC 1.2.1.M9, 1.2.4.2, 1.8.1.4
   NAD + CoA + 2-Oxoglutarate <-> NADH + CO2 + Succinyl-CoA  (cytosol)
   Genes: spg:SpyM3_0664

Steroid hormone biosynthesis
1. Estrone 3-sulfate sulfohydrolase (rxn02798_c), EC 3.1.6.1, 3.1.6.2
   Estrone 3-sulfate + H2O -> Estrone + Sulfate + H+  (cytosol)
   Genes: vir:X953_15095

trehalose degradation I (low osmolarity)
1. R06113 (rxn15074_c), EC 3.2.1.122, 3.2.1.93
   H2O + Trehalose 6-phosphate <-> beta-D-Glucose + beta-D-Glucose 6-phosphate  (cytosol)
   Genes: spyo:STAB901_08675

beta-Alanine metabolism
1. 3-Hydroxypropionyl-CoA hydro-lyase (rxn32064_c), EC 4.2.1.116, 4.2.1.17
   3-Hydroxypropanoyl-CoA <-> Acrylyl-CoA + H2O  (cytosol)
   Genes: dex:HWD60_13890

unsaturated, even numbered fatty acid beta-oxidation
1. Atech2 (rxn32636_c), EC 4.2.1.119, 4.2.1.17, 4.2.1.55
   3-Hydroxybutanoyl-CoA <-> H2O + Crotonyl-CoA  (cytosol)
   Genes: dex:HWD60_13890

Lipopolysaccharide biosynthesis
1. CTP:3-deoxy-D-manno-octulosonate cytidylyltransferase (rxn02405_c), EC 2.7.7.38
   KDO + CTP -> CMP-KDO + PPi + H+  (cytosol)
   Genes: lyj:FKV23_08795

Carbon fixation in photosynthetic organisms
1. Transketolase, Putative (rxn31366_c), EC 2.2.1.1
   D-fructose-6-phosphate + Glyceraldehyde3-phosphate <-> D-Xylulose5-phosphate + D-Erythrose4-phosphate  (cytosol)
   Genes: spa:M6_Spy1423 or apv:Apar_0129
2. Sedoheptulose 1,7-Bisphosphate D-Glyceraldehyde-3-Phosphate-Lyase (rxn31868_c), EC 4.1.2.-, 4.1.2.13
   Glycerone-phosphate + D-Erythrose4-phosphate <-> Sedoheptulose 1,7-bisphosphate  (cytosol)
   Genes: spy:SPy_1889

enterobacterial common antigen biosynthesis
1. Udp-N-Acetyl-D-Glucosamine:Undecaprenyl-Phosphate N-Acetyl-D-Glucosamine Phosphotransferase (rxn08040_c), EC 2.7.8.33
   UDP-N-acetylglucosamine + Undecaprenylphosphate <-> Undecaprenyl diphospho N-acetyl-glucosamine + UMP  (cytosol)
   Genes: spya:A20_0286

superpathway of seleno-compound metabolism
1. O3-Acetyl-L-serine acetate-lyase (adding hydrogen sulfide) (rxn35480_c), EC 2.5.1.47
   O-Acetyl-L-serine + Selenide <-> Selenocysteine + Acetate  (cytosol)
   Genes: spyo:STAB901_06675

lactose degradation II
1. 3-Ketolactose Hydrolase (rxn38162_c), EC 3.2.1.23
   3-Ketolactose + H2O <-> 3-Keto-beta-D-galactose + beta-D-Glucose  (cytosol)
   Genes: spyo:STAB901_06505

Arachidonic acid metabolism
1. Glutathione: 15-HPETE oxidoreductase (rxn04841_c), EC 1.11.1.9
   15(S)-HPETE + 2 GSH -> Oxidized glutathione + 15(S)-HETE + H2O  (cytosol)
   Genes: spb:M28_Spy0482
2. Glutathione: 5-HPETE oxidoreductase (rxn04840_c), EC 1.11.1.9
   5(S)-HPETE + 2 GSH -> 5-HETE + H2O + Oxidized glutathione  (cytosol)
   Genes: spb:M28_Spy0482

Glycosphingolipid biosynthesis - ganglio series
1. N-Acetyl-D-galactosaminyl-(N-acetylneuraminyl)-D-galactosyl-D- glucosylceramide N-acetylhexosaminohydrolase (rxn15478_c), EC 3.2.1.52
   GM2 + H2O <-> GM3 + N-Acetyl-beta-D-galactosamine  (cytosol)
   Genes: fbe:FF125_09250 or smb:smi_1537

Cyanoamino acid metabolism
1. (R)-Prunasin beta-D-glucohydrolase (rxn15343_c), EC 3.2.1.118
   H2O + (R)-Prunasin <-> Mandelonitrile + ALPHA-D-GLUCOSE  (cytosol)
   Genes: noa:BKM31_32915
2. amygdalin beta-glucosidase (rxn15387_c), EC 3.2.1.117
   (R)-Prunasin + ALPHA-D-GLUCOSE <-> (R)-Amygdalin + H2O  (cytosol)
   Genes: noa:BKM31_32915

Biosynthesis of ansamycins
1. 1-deoxy-1-imino-D-erythrose 4-phosphate synthase (rxn38499_c), EC 2.2.1.1
   Aminofructose 6-phosphate + ribose-5-phosphate <-> Iminoerythrose 4-phosphate + Sedoheptulose7-phosphate  (cytosol)
   Genes: spa:M6_Spy1423 or apv:Apar_0129

Valine, leucine and isoleucine biosynthesis
1. Valine--Pyruvate Aminotransferase (rxn29946_c), EC 2.6.1.66
   Pyruvate + L-Valine <-> L-Alanine + 3-Methyl-2-oxobutanoate  (cytosol)
   Genes: spy:SPy_1779

Biotin metabolism
1. Biotin:CoA ligase (AMP-forming) (rxn00792_c), EC 6.2.1.11, 6.3.4.10, 6.3.4.11
   BIOT + ATP -> Biotinyl-5-AMP + PPi  (cytosol)
   Genes: spyo:STAB901_05815
2. Biotinyl-5'-AMP:apo-[carboxylase] ligase (AMP-forming) (rxn06864_c), EC 6.3.4.10, 6.3.4.11, 6.3.4.15
   Apo-[carboxylase] + Biotinyl-5-AMP <-> AMP + 2 H+ + Holo-[carboxylase]  (cytosol)
   Genes: spyo:STAB901_05815

molybdenum cofactor biosynthesis
1. Adenylyl-Molybdopterin:Molybdate Molybdate Transferase (Amp-Forming) (rxn16583_c), EC 2.10.1.1
   Molybdate + 5'-O-{[({[(5aR,8R,9aR)-2-amino-4-oxo-6-sulfanyl-7-sulfido-3,5,5a,8,9a,10-hexahydro-4H-pyrano[3,2-g]pteridin-8-yl]methoxy}phosphinato)oxy]phosphinato}adenosine + H+ <-> Mo-molybdopterin + H2O + AMP  (cytosol)
   Genes: aai:AARI_04680 or iva:Isova_2221

Bisphenol degradation
1. aryl-ester hydrolase (rxn04702_c), EC 3.1.1.-, 3.1.1.2
   4-Hydroxyphenylacetate + H2O <-> Acetate + Quinol  (cytosol)

nitrate reduction I (denitrification)
1. Trans-Rxn0-239.Cp (rxn09004_c)
   Nitrite [extracellular] + Nitrate [extracellular] <-> Nitrate [cytosol] + Nitrite [cytosol]

nitrate reduction V (assimilatory)
1. Nitrite reductase (NAD(P)H) (rxn26394_c), EC 1.7.1.4
   4 H+ + Nitrite + 3 NADH-P-OR-NOP <-> 2 H2O + NH3 + 3 NAD(P)+  (cytosol)

poly(ribitol phosphate) wall teichoic acid biosynthesis I (B. subtilis)
1. Udp-N-Acetyl-D-Mannosamine:N-Acetyl-Beta-D-Glucosaminyldiphosphoundecaprenol Beta-1,4-N-Acetylmannosaminyltransferase (rxn03852_c), EC 2.4.1.187
   UDP-N-acetyl-D-mannosamine + Undecaprenyl diphospho N-acetyl-glucosamine <-> N-Acetyl-beta-D-mannosaminyl-1,4-N-acetyl-D- glucosaminyldiphosphoundecaprenol + UDP  (cytosol)

Tropane, piperidine and pyridine alkaloid biosynthesis
1. L-Lysine:NAD+ 6-oxidoreductase (deaminating) (rxn00309_c), EC 1.4.1.18
   H2O + NAD + L-Lysine <-> Allysine + NADH + NH3 + H+  (cytosol)

iron reduction and absorption
1. RXN-9458.ce (rxn25583_c)
   2 Fe2+ [extracellular] <-> 2 Fe2+ [cytosol]

2-amino-3-carboxymuconate semialdehyde degradation to glutaryl-CoA
1. rxn44063_c
   NAD + 2-Oxoadipate <-> (3E)-2-oxohex-3-enedioate + NADH + H+  (cytosol)

L-methionine biosynthesis IV (archaea)
1. rxn41427_c, EC 2.8.1.m
   2 Reduced-ferredoxins + 3 H+ + H2S + L-Aspartate4-semialdehyde <-> 2 Oxidized-ferredoxins + H2O + Homocysteine  (cytosol)

capsaicin biosynthesis
1. rxn41088_c
   Isobutyryl-CoA + 9 NADPH + 8 H+ + 2 Malonyl-acyl-carrierprotein- <-> (E)-8-methyl-6-nonenoate + 5 H2O + 9 NADP + CoA + 2 ACP  (cytosol)
2. RXN-8926 (rxn25238_c)
   3 H2O + H+ + Isobutyryl-CoA + 2 Malonyl-acyl-carrierprotein- <-> 4 O2 + CoA + 2 ACP + (E)-8-methyl-6-nonenoate  (cytosol)

4-aminophenol degradation
1. benzene-1,4-diol synthase (rxn42899_c), EC 3.5.4.-
   H2O + H+ + p-Aminophenol <-> NH3 + Quinol  (cytosol)

toluene degradation IV (aerobic) (via catechol)
1. rxn40789_c, EC 1.2.1.85
   H2O + NAD + 2-Hydroxymuconic semialdehyde <-> (2Z,4E)-2-hydroxyhexa-2,4-dienedioate + NADH + 2 H+  (cytosol)

assimilatory sulfate reduction II
1. SULFITE-REDUCTASE-FERREDOXIN-RXN (rxn27266_c), EC 1.8.7.1
   3 H2O + H2S + 6 Oxidized-ferredoxins <-> 6 H+ + Sulfite + 6 Reduced-ferredoxins  (cytosol)

orthanilate degradation
1. RXN-13120 (rxn23401_c)
   (2Z,4E)-2-hydroxyhexa-2,4-dienedioate <-> (3E)-2-oxohex-3-enedioate  (cytosol)

rubber biosynthesis
1. Farnesyl Diphosphate:Isopentenyl Diphosphate Farnesyl Cistransferase (rxn03843_c), EC 2.5.1.-
   Isopentenyldiphosphate + Farnesyldiphosphate -> trans,trans,cis-Geranylgeranyl diphosphate + PPi + H+  (cytosol)

superpathway of branched chain amino acid biosynthesis
1. rxn45899_c
   L-Threonine <-> H2O + 2-Aminobut-2-enoate  (cytosol)

L-lysine biosynthesis I
1. L-Aspartate-4-Semialdehyde Hydro-Lyase (Adding Pyruvate And Cyclizing) (rxn01644_c), EC 4.2.1.52
   Pyruvate + L-Aspartate4-semialdehyde -> Dihydrodipicolinate + 2 H2O + H+  (cytosol)

suberin monomers biosynthesis
1. Phenylalanine Ammonia-Lyase (rxn30552_c), EC 4.3.1.24, 4.3.1.25, 4.3.1.5
   L-Phenylalanine -> NH3 + (E)-Cinnamate  (cytosol)

L-lysine degradation XI (mammalian)
1. L-Alpha-Aminoadipate Delta-Semialdehyde:Nad+ Oxidoreductase (rxn17202_c), EC 1.2.1.31
   H2O + Allysine + NAD(P)+ <-> 2 H+ + L-2-Aminoadipate + NADH-P-OR-NOP  (cytosol)

hydrogen production I
1. bifurcating [FeFe] hydrogenase (rxn22535_c), EC 1.12.1.4
   2 H2 + NAD + 2 Oxidized-ferredoxins <-> NADH + 3 H+ + 2 Reduced-ferredoxins  (cytosol)

nitrogen fixation II (flavodoxin)
1. Reduced Flavodoxin:Dinitrogen Oxidoreductase (Atp-Hydrolysing) (rxn20288_c), EC 1.19.6.1
   6 Reduced-flavodoxins + H2O + ATP + 7 H+ + N2 <-> 6 Oxidized-flavodoxins + ADP + Phosphate + 2 NH3  (cytosol)

nitrite-dependent anaerobic methane oxidation
1. R09996 (rxn16842_c)
   2 NO <-> O2 + N2  (cytosol)

pyoverdine I biosynthesis
1. rxn42091_c
   L-2,4-Diaminobutyrate + 2 N5-formyl-N5-hydroxy-L-ornithine + 11 ATP + L-Glutamate + L-Lysine + L-Arginine + 2 L-Serine + L-Tyrosine + 2 L-Threonine <-> ferribactin + H2O + 11 PPi + 11 AMP + 22 H+  (cytosol)
2. RXN-11126 (rxn21417_c)
   2 N5-formyl-N5-hydroxy-L-ornithine + L-Glutamate + L-Lysine + L-Arginine + 2 L-Serine + L-Tyrosine + 2 L-Threonine + L-2,4-Diaminobutyrate <-> ferribactin + 12 H2O  (cytosol)